Glycolysis/Gluconeogenesis in Escherichia coli str. K-12 substr. MG1655
Subsystem of gly_ana (SBRG/MetPath), a genome-scale metabolic model of Escherichia coli str. K-12 substr. MG1655. It holds 22 reactions and 33 genes.

1. Enolase (ENO), EC 4.2.1.11
   D-Glycerate 2-phosphate <-> H2O + Phosphoenolpyruvate  (cytosol)
   Genes: eno [b2779]

2. Pyruvate kinase (PYK), EC 2.7.1.40
   ADP + H+ + Phosphoenolpyruvate -> ATP + Pyruvate  (cytosol)
   Genes: pykA [b1854] or pykF [b1676]

3. Pyruvate dehydrogenase (PDH), EC 1.2.1, 1.2.1.51, 1.2.4.1
   CoA + NAD+ + Pyruvate -> Acetyl-CoA + CO2 + NADH  (cytosol)
   Genes: aceE [b0114] and aceF [b0115] and lpd [b0116]

4. Phosphoenolpyruvate synthase (PPS), EC 2.7.9.2
   ATP + H2O + Pyruvate -> AMP + 2 H+ + Phosphoenolpyruvate + Phosphate  (cytosol)
   Genes: ppsA [b1702]

5. Glucose-1-phosphatase (G1PPpp), EC 3.1.3.10
   D-Glucose 1-phosphate + H2O -> D-Glucose + Phosphate  (periplasm)
   Genes: agp [b1002]

6. Phosphoglycerate mutase (PGM), EC 5.4.2.1, 5.4.2.11, 5.4.2.12
   D-Glycerate 2-phosphate <-> 3-Phospho-D-glycerate  (cytosol)
   Genes: gpmM [b3612] or ytjC [b4395] or gpmA [b0755]

7. Phosphoglycerate kinase (PGK), EC 2.7.2.3
   3-Phospho-D-glycerate + ATP <-> 3-Phospho-D-glyceroyl phosphate + ADP  (cytosol)
   Genes: pgk [b2926]

8. Glyceraldehyde-3-phosphate dehydrogenase (GAPD), EC 1.2.1.12, 1.2.1.59
   Glyceraldehyde 3-phosphate + NAD+ + Phosphate <-> 3-Phospho-D-glyceroyl phosphate + H+ + NADH  (cytosol)
   Genes: gapA [b1779]

9. Fructose 6-phosphate aldolase (F6PA), EC 4.1.2
   D-Fructose 6-phosphate <-> Dihydroxyacetone + Glyceraldehyde 3-phosphate  (cytosol)
   Genes: fsaA [b0825] or fsaB [b3946]

10. Fructose-bisphosphate aldolase (FBA), EC 4.1.2.13
   D-Fructose 1,6-bisphosphate <-> Dihydroxyacetone phosphate + Glyceraldehyde 3-phosphate  (cytosol)
   Genes: fbaB [b2097] or ydjI [b1773] or fbaA [b2925]

11. Triose-phosphate isomerase (TPI), EC 5.3.1.1
   Dihydroxyacetone phosphate <-> Glyceraldehyde 3-phosphate  (cytosol)
   Genes: tpiA [b3919]

12. Fructose-bisphosphatase (FBP), EC 3.1.3.11
   D-Fructose 1,6-bisphosphate + H2O -> D-Fructose 6-phosphate + Phosphate  (cytosol)
   Genes: glpX [b3925] or fbp [b4232] or yggF [b2930]

13. Phosphofructokinase (PFK), EC 2.7.1.11
   ATP + D-Fructose 6-phosphate -> ADP + D-Fructose 1,6-bisphosphate + H+  (cytosol)
   Genes: pfkA [b3916] or pfkB [b1723]

14. Glucose-6-phosphate isomerase (PGI), EC 5.3.1.9
   D-Glucose 6-phosphate <-> D-Fructose 6-phosphate  (cytosol)
   Genes: pgi [b4025]

15. Glucose-6-phosphate phosphatase (G6PP), EC 3.1.3.58, 3.1.3.9
   D-Glucose 6-phosphate + H2O -> D-Glucose + Phosphate  (cytosol)
   Genes: ybiV [b0822]

16. Hexokinase (D-glucose:ATP) (HEX1), EC 2.7.1.1, 2.7.1.2
   ATP + D-Glucose -> ADP + D-Glucose 6-phosphate + H+  (cytosol)
   Genes: glk [b2388]

17. 1,4-alpha-glucan branching enzyme (glycogen -> bglycogen) (GLBRAN2), EC 2.4.1.18
   Glycogen -> Branching glycogen  (cytosol)
   Genes: glgB [b3432]

18. Glycogen phosphorylase (GLCP2), EC 2.4.1.1
   Branching glycogen + Phosphate -> D-Glucose 1-phosphate  (cytosol)
   Genes: malP [b3417] or glgP [b3428]

19. Glucose-1-phosphate adenylyltransferase (GLGC), EC 2.7.7.27
   ATP + D-Glucose 1-phosphate + H+ -> ADPglucose + Diphosphate  (cytosol)
   Genes: glgC [b3430]

20. Glycogen synthase (ADPGlc) (GLCS1), EC 2.4.1.21
   ADPglucose -> ADP + Glycogen + H+  (cytosol)
   Genes: glgA [b3429]

21. Glycogen phosphorylase (GLCP)
   Glycogen + Phosphate -> D-Glucose 1-phosphate  (cytosol)
   Genes: glgP [b3428] or malP [b3417]

22. Glycogen debranching enzyme (bglycogen -> glycogen) (GLDBRAN2), EC 2.4.1.18
   Branching glycogen -> Glycogen  (cytosol)
   Genes: glgX [b3431]